Transport, extracellular in Enterococcus faecium H17575 (part 1 of 2)
Subsystem of AGORA2 Enterococcus faecium H17575, a genome-scale metabolic model of Enterococcus faecium H17575, version 2.01. It holds 155 reactions and 173 genes.

1. 1,2 diacylglycerol transport (extracellular to cytoplasm, n-C18:0) (12DGR180ti)
   1,2-Diacyl-sn-glycerol (dioctadecanoyl, n-C18:0) [extracellular space] => 1,2-Diacyl-sn-glycerol (dioctadecanoyl, n-C18:0) [cytosol]

2. 1,5-Diaminopentane (cadaverine) export (15DAPt)
   1,5-Diaminopentane [cytosol] => 1,5-Diaminopentane [extracellular space]

3. 2-Oxobutanoate transport via proton symport, reversible (2OBUTt2r)
   2-Oxobutanoate [extracellular space] + H+ [extracellular space] <=> 2-Oxobutanoate [cytosol] + H+ [cytosol]

4. Acetaldehyde Reversible Transport (ACALDt)
   Acetaldehyde [extracellular space] <=> Acetaldehyde [cytosol]
   MetaNetX MNXR95212

5. N-acetylglucosamine transport via proton symport irreversible (ACGAMt2)
   N-acetyl-D-glucosamine [extracellular space] + H+ [extracellular space] => N-acetyl-D-glucosamine [cytosol] + H+ [cytosol]

6. N-Acetyl-D-glucosamine transport via PEP:Pyr PTS (ACGApts), EC 2.7.1.69
   N-acetyl-D-glucosamine [extracellular space] + Phosphoenolpyruvate [cytosol] => N-acetyl-D-glucosamine 6-phosphate(2-) [cytosol] + Pyruvate [cytosol]
   Genes: (SIA_RS07030 or SIA_RS10740) and (SIA_RS07030 or SIA_RS10740) and unknown gene and SIA_RS11840
   MetaNetX MNXR81468

7. R acetoin diffusion (ACTNdiff)
   (R)-Acetoin [extracellular space] <=> (R)-Acetoin [cytosol]

8. acetate transporter (ACtr)
   Acetate [extracellular space] <=> Acetate [cytosol]

9. Adenosine Transport Cnt3 (ADNCNT3tc)
   Adenosine [extracellular space] + H+ [extracellular space] <=> Adenosine [cytosol] + H+ [cytosol]
   MetaNetX MNXR491

10. Adenosylcobalamin transport via ABC system (ADOCBLabc)
   Adenosylcobalamin [extracellular space] + ATP [cytosol] + H2O [cytosol] => Adenosylcobalamin [cytosol] + ADP [cytosol] + H+ [cytosol] + phosphate [cytosol]
   Genes: 1157446.3.1283_58.peg
   MetaNetX MNXR79875

11. L-alanyl-L-aspartate transport via ABC system (ALAASPabc)
   L-alanyl-L-aspartate [extracellular space] + ATP [cytosol] + H2O [cytosol] => ADP [cytosol] + L-alanyl-L-aspartate [cytosol] + H+ [cytosol] + phosphate [cytosol]
   Genes: (SIA_RS06360 or SIA_RS03760) or (SIA_RS03770 or SIA_RS06350) or (SIA_RS03755 or SIA_RS06355) or (SIA_RS06335 or SIA_RS03775)
   MetaNetX MNXR66728

12. L-alanyl-L-glutamine transport via ABC system (ALAGLNabc)
   L-alanyl-L-glutamine [extracellular space] + ATP [cytosol] + H2O [cytosol] => ADP [cytosol] + L-alanyl-L-glutamine [cytosol] + H+ [cytosol] + phosphate [cytosol]
   Genes: (SIA_RS06360 or SIA_RS03760) or (SIA_RS03770 or SIA_RS06350) or (SIA_RS06355 or SIA_RS03755) or (SIA_RS03775 or SIA_RS06335)
   MetaNetX MNXR66733

13. L-alanyl-L-glutamate transport via ABC system (ALAGLUabc)
   L-alanyl-L-glutamate [extracellular space] + ATP [cytosol] + H2O [cytosol] => ADP [cytosol] + L-alanyl-L-glutamate [cytosol] + H+ [cytosol] + phosphate [cytosol]
   Genes: (SIA_RS03760 or SIA_RS06360) or (SIA_RS06350 or SIA_RS03770) or (SIA_RS03755 or SIA_RS06355) or (SIA_RS06335 or SIA_RS03775)
   MetaNetX MNXR27782

14. L-alanylglycine transport via ABC system (ALAGLYabc)
   L-alanylglycine [extracellular space] + ATP [cytosol] + H2O [cytosol] => ADP [cytosol] + L-alanylglycine [cytosol] + H+ [cytosol] + phosphate [cytosol]
   Genes: (SIA_RS06360 or SIA_RS03760) or (SIA_RS03770 or SIA_RS06350) or (SIA_RS03755 or SIA_RS06355) or (SIA_RS06335 or SIA_RS03775)
   MetaNetX MNXR66734

15. L-alanyl-L-histidine transport via ABC system (ALAHISabc)
   L-alanyl-L-histidine [extracellular space] + ATP [cytosol] + H2O [cytosol] => ADP [cytosol] + L-alanyl-L-histidine [cytosol] + H+ [cytosol] + phosphate [cytosol]
   Genes: (SIA_RS06360 or SIA_RS03760) or (SIA_RS06350 or SIA_RS03770) or (SIA_RS03755 or SIA_RS06355) or (SIA_RS06335 or SIA_RS03775)
   MetaNetX MNXR66735

16. L-alanyl-L-leucine transport via ABC system (ALALEUabc)
   L-alanyl-L-leucine [extracellular space] + ATP [cytosol] + H2O [cytosol] => ADP [cytosol] + L-alanyl-L-leucine [cytosol] + H+ [cytosol] + phosphate [cytosol]
   Genes: (SIA_RS03760 or SIA_RS06360) or (SIA_RS06350 or SIA_RS03770) or (SIA_RS06355 or SIA_RS03755) or (SIA_RS03775 or SIA_RS06335)
   MetaNetX MNXR66736

17. Transport of Alanine via Pat4 (ALAPAT4te)
   L-alanine [extracellular space] <=> L-alanine [cytosol]
   Genes: 1157446.3.161.peg or 1157446.3.321.peg or 1157446.3.2243.peg

18. L-alanyl-L-threonine transport via ABC system (ALATHRabc)
   L-alanyl-L-threonine [extracellular space] + ATP [cytosol] + H2O [cytosol] => ADP [cytosol] + L-alanyl-L-threonine [cytosol] + H+ [cytosol] + phosphate [cytosol]
   Genes: (SIA_RS06360 or SIA_RS03760) or (SIA_RS03770 or SIA_RS06350) or (SIA_RS03755 or SIA_RS06355) or (SIA_RS06335 or SIA_RS03775)
   MetaNetX MNXR79909

19. arbutin transport via PEP:Pyr PTS (ARBTpts)
   Arbutin [extracellular space] + Phosphoenolpyruvate [cytosol] => Arbutin 6-phosphate [cytosol] + Pyruvate [cytosol]
   Genes: SIA_RS12800 and SIA_RS12800 and SIA_RS11840 and unknown gene and SIA_RS12800
   MetaNetX MNXR27756

20. L-arabinose transport via ABC system (ARBabc), EC 3.6.3.17
   L-arabinose [extracellular space] + ATP [cytosol] + H2O [cytosol] => ADP [cytosol] + L-arabinose [cytosol] + H+ [cytosol] + phosphate [cytosol]
   Genes: (SIA_RS15415 and SIA_RS15425 and SIA_RS15420) or SIA_RS06410 or SIA_RS09925 or SIA_RS09920 or SIA_RS09915
   MetaNetX MNXR774

21. L arginine transport in via proton symport (ARGt2)
   L-arginine [extracellular space] + H+ [extracellular space] => L-arginine [cytosol] + H+ [cytosol]
   MetaNetX MNXR786

22. Y+Lat2 Utilized Transport (r1667)
   L-arginine [extracellular space] + Ornithine [cytosol] <=> L-arginine [cytosol] + Ornithine [extracellular space]
   Genes: 1157446.3.1600.peg or 1157446.3.2233.peg or 1157446.3.2334.peg
   MetaNetX MNXR30738

23. arsenobetaine transport in via ABC system (ARSENBabc)
   Arsenobetaine [extracellular space] + ATP [cytosol] + H2O [cytosol] => ADP [cytosol] + Arsenobetaine [cytosol] + H+ [cytosol] + phosphate [cytosol]
   Genes: SIA_RS05810 and SIA_RS05815 and SIA_RS05815
   MetaNetX MNXR79898

24. Biotin transport via ABC system (BTNabc)
   ATP [cytosol] + Biotin [extracellular space] + H2O [cytosol] => ADP [cytosol] + Biotin [cytosol] + H+ [cytosol] + phosphate [cytosol]
   Genes: 1157446.3.139_16.peg
   MetaNetX MNXR27598

25. Calcium transport via proton antiport, irreversible (CAt4i)
   calcium(2+) [extracellular space] + H+ [cytosol] => calcium(2+) [cytosol] + H+ [extracellular space]
   MetaNetX MNXR1036

26. cadmium transport out via ABC system (CD2abc1), EC 3.6.3.3, 3.6.3.46
   ATP [cytosol] + Cadmium [cytosol] + H2O [cytosol] => ADP [cytosol] + Cadmium [extracellular space] + H+ [cytosol] + phosphate [cytosol]
   Genes: SIA_RS15175 or SIA_RS15160 or SIA_RS09770 or SIA_RS12470 or SIA_RS15850 or SIA_RS15210 or SIA_RS12500 or SIA_RS15220 or SIA_RS11980
   MetaNetX MNXR19981

27. cadmium transport out via antiport, reversible (CD2t6r)
   Cadmium [cytosol] + H+ [extracellular space] + potassium [extracellular space] <=> Cadmium [extracellular space] + H+ [cytosol] + potassium [cytosol]
   Genes: SIA_RS11745
   MetaNetX MNXR79902

28. potassium transport via uniport reversible (facilitated diffusion) (Kt1r)
   potassium [extracellular space] <=> potassium [cytosol]
   MetaNetX MNXR3189

29. potassium proton antiporter irreversible (Kt3)
   H+ [extracellular space] + potassium [cytosol] => H+ [cytosol] + potassium [extracellular space]
   Genes: (SIA_RS13245 or SIA_RS06175) or SIA_RS11725

30. Zinc transport out via antiport (ZN2t4)
   H+ [extracellular space] + potassium [extracellular space] + Zinc [cytosol] <=> H+ [cytosol] + potassium [cytosol] + Zinc [extracellular space]
   Genes: SIA_RS11745
   MetaNetX MNXR27629

31. zinc transport via ABC system (ZNabc), EC 3.6.3.5
   ATP [cytosol] + H2O [cytosol] + Zinc [extracellular space] => ADP [cytosol] + H+ [cytosol] + phosphate [cytosol] + Zinc [cytosol]
   Genes: SIA_RS07235 and SIA_RS07225 and SIA_RS07230
   MetaNetX MNXR5385

32. cellobiose transport via PEPPyr PTS (CELBpts)
   cellobiose [extracellular space] + Phosphoenolpyruvate [cytosol] => 6-Phospho-beta-D-glucosyl-(1,4)-D-glucose [cytosol] + Pyruvate [cytosol]
   Genes: ((SIA_RS15380 or SIA_RS11505 or SIA_RS04670) and (SIA_RS10725 or SIA_RS10675 or SIA_RS11510 or SIA_RS05935 or SIA_RS15390 or SIA_RS04675 or SIA_RS04655)) or (SIA_RS11500 or SIA_RS04665 or SIA_RS15370 or SIA_RS12990)
   MetaNetX MNXR66727

33. L-cysteinylglycine transport via ABC system (CGLYabc)
   ATP [cytosol] + L-cysteinylglycine [extracellular space] + H2O [cytosol] => ADP [cytosol] + L-cysteinylglycine [cytosol] + H+ [cytosol] + phosphate [cytosol]
   Genes: (SIA_RS06360 or SIA_RS03760) or (SIA_RS03770 or SIA_RS06350) or (SIA_RS06355 or SIA_RS03755) or (SIA_RS06335 or SIA_RS03775)
   MetaNetX MNXR1130

34. choline transport via ABC system (CHLabc)
   ATP [cytosol] + Choline [extracellular space] + H2O [cytosol] => ADP [cytosol] + Choline [cytosol] + H+ [cytosol] + phosphate [cytosol]
   Genes: SIA_RS04200 and SIA_RS04195 and SIA_RS04190 and SIA_RS04205
   MetaNetX MNXR1145

35. choline transport via proton symport, reversible (CHLt2r)
   Choline [extracellular space] + H+ [extracellular space] <=> Choline [cytosol] + H+ [cytosol]
   Genes: SIA_RS06185
   MetaNetX MNXR1146

36. Choline ABC transport (CHOLabc)
   ATP [cytosol] + Choline sulfate [extracellular space] + H2O [cytosol] => ADP [cytosol] + Choline sulfate [cytosol] + H+ [cytosol] + phosphate [cytosol]
   Genes: SIA_RS04205 and SIA_RS04200 and SIA_RS04195 and SIA_RS04190
   MetaNetX MNXR1157

37. CO2 Transporter via Diffusion (CO2t)
   CO2 [extracellular space] <=> CO2 [cytosol]
   MetaNetX MNXR96810

38. cobalt transport in/out via permease (no H+) (COBALTt5)
   Co2+ [cytosol] <=> Co2+ [extracellular space]
   Genes: SIA_RS11380
   MetaNetX MNXR82021

39. L-carnitine transport via ABC system (CRNabc)
   ATP [cytosol] + L-Carnitine [extracellular space] + H2O [cytosol] => ADP [cytosol] + L-Carnitine [cytosol] + H+ [cytosol] + phosphate [cytosol]
   Genes: SIA_RS04205 and SIA_RS04200 and SIA_RS04195 and SIA_RS04190
   MetaNetX MNXR93923

40. Crotono-betaine ABC transport (CTBTabc)
   ATP [cytosol] + crotonobetaine [extracellular space] + H2O [cytosol] => ADP [cytosol] + crotonobetaine [cytosol] + H+ [cytosol] + phosphate [cytosol]
   Genes: SIA_RS05815 and SIA_RS05815 and SIA_RS05810
   MetaNetX MNXR1315

41. D-Alanine Transport via Proton Symport (DALAt2r)
   D-alanine [extracellular space] + H+ [extracellular space] <=> D-alanine [cytosol] + H+ [cytosol]
   Genes: (SIA_RS04000 or SIA_RS04735) or (unknown gene and (SIA_RS04735 or SIA_RS04000))
   MetaNetX MNXR97135

42. Gemcitabine (2,2-difluorodeoxycytidine) Purine nucleoside ABC transporter (DFDCYTDabc)
   ATP [cytosol] + Gemcitabine [extracellular space] + H2O [cytosol] => ADP [cytosol] + Gemcitabine [cytosol] + H+ [cytosol] + phosphate [cytosol]

43. 2,2-Difluorodeoxyuridine export (DFDURIte)
   2,2-Difluorodeoxyuridine [cytosol] => 2,2-Difluorodeoxyuridine [extracellular space]

44. L-Dopa/Dopamine antiport (DOPA34DHPHEt)
   L-dopa [extracellular space] + Dopamine [cytosol] <=> L-dopa [cytosol] + Dopamine [extracellular space]
   Genes: 1157446.3.320.peg or 1157446.3.388.peg

45. L-Dopa/Dopamine antiport via Na+ and proton (DOPA34DHPHEt6)
   L-dopa [extracellular space] + Dopamine [cytosol] + H+ [cytosol] + Sodium [extracellular space] <=> L-dopa [cytosol] + Dopamine [extracellular space] + H+ [extracellular space] + Sodium [cytosol]
   Genes: 1157446.3.389.peg

46. Deoxyribose transport via ABC system (DRIBabc)
   ATP [cytosol] + 2-deoxy-D-ribose [extracellular space] + H2O [cytosol] => ADP [cytosol] + 2-deoxy-D-ribose [cytosol] + H+ [cytosol] + phosphate [cytosol]
   Genes: unknown gene and SIA_RS05220 and unknown genes
   MetaNetX MNXR53371

47. d_Serine transport via proton symport (DSERt2r)
   H+ [extracellular space] + D-serine [extracellular space] <=> H+ [cytosol] + D-serine [cytosol]
   Genes: SIA_RS04000 or SIA_RS04735
   MetaNetX MNXR1803

48. D-Lactate Transport via Proton Symport (D_LACt2)
   H+ [extracellular space] + D-lactate [extracellular space] <=> H+ [cytosol] + D-lactate [cytosol]
   MetaNetX MNXR97838

49. ethanol reversible transport via proton symport (ETOHt2r)
   Ethanol [extracellular space] + H+ [extracellular space] <=> Ethanol [cytosol] + H+ [cytosol]

50. iron (II) transport via ABC system (FE2abc)
   ATP [cytosol] + Fe2+ [extracellular space] + H2O [cytosol] => ADP [cytosol] + Fe2+ [cytosol] + H+ [cytosol] + phosphate [cytosol]
   Genes: SIA_RS05795
   MetaNetX MNXR2211

51. iron (III) transport via ABC system (FE3abc), EC 3.6.3.30
   ATP [cytosol] + Fe3+ [extracellular space] + H2O [cytosol] => ADP [cytosol] + Fe3+ [cytosol] + H+ [cytosol] + phosphate [cytosol]
   MetaNetX MNXR2227

52. Ferrichrome transport via ABC module (FECRMabc)
   ATP [cytosol] + Ferrichrome [extracellular space] + H2O [cytosol] => ADP [cytosol] + Ferrichrome [cytosol] + H+ [cytosol] + phosphate [cytosol]
   Genes: SIA_RS03810 and SIA_RS03825 and SIA_RS03820
   MetaNetX MNXR2233

53. formate transport in via proton symport (FORt2r)
   Formate [extracellular space] + H+ [extracellular space] <=> Formate [cytosol] + H+ [cytosol]
   Genes: SIA_RS03910
   MetaNetX MNXR2278

54. D-fructose transport via PEP:Pyr PTS (FRUpts)
   D-Fructose [extracellular space] + Phosphoenolpyruvate [cytosol] => D-Fructose 1-phosphate [cytosol] + Pyruvate [cytosol]
   Genes: unknown gene and (SIA_RS08075 or SIA_RS11060) and (SIA_RS11055 or SIA_RS11060 or SIA_RS08075) and SIA_RS11840 and (SIA_RS11060 or SIA_RS08075)
   MetaNetX MNXR82881

55. Transport of D-Fructose via Uniport (FRUt1r)
   D-Fructose [extracellular space] <=> D-Fructose [cytosol]
   MetaNetX MNXR99663

56. Galactitol transport via PEP:Pyr PTS (GALTpts)
   galactitol [extracellular space] + Phosphoenolpyruvate [cytosol] => Galactitol 1-phosphate [cytosol] + Pyruvate [cytosol]
   Genes: unknown genes and SIA_RS11840
   MetaNetX MNXR2532

57. D-galactose transport via ABC system (GALabc), EC 3.6.3.17
   ATP [cytosol] + D-Galactose [extracellular space] + H2O [cytosol] => ADP [cytosol] + D-Galactose [cytosol] + H+ [cytosol] + phosphate [cytosol]
   MetaNetX MNXR50923

58. Galactose Transport (Uniport) (GALt1r)
   D-Galactose [extracellular space] <=> D-Galactose [cytosol]
   MetaNetX MNXR100025

59. D-glucosamine transport via PEP:Pyr PTS (GAMpts)
   D-Glucosamine [extracellular space] + Phosphoenolpyruvate [cytosol] => D-Glucosamine 6-phosphate [cytosol] + Pyruvate [cytosol]
   Genes: SIA_RS11840 and unknown gene
   MetaNetX MNXR2545

60. gbbtn[c] ABC transport (GBBTNabc)
   ATP [cytosol] + gamma-butyrobetaine [extracellular space] + H2O [cytosol] => ADP [cytosol] + gamma-butyrobetaine [cytosol] + H+ [cytosol] + phosphate [cytosol]
   Genes: SIA_RS05815 and SIA_RS05810 and SIA_RS05815
   MetaNetX MNXR93926

61. D-glucose transport via ABC system (GLCabc), EC 3.6.3.17
   ATP [cytosol] + D-glucose [extracellular space] + H2O [cytosol] => ADP [cytosol] + D-glucose [cytosol] + H+ [cytosol] + phosphate [cytosol]
   Genes: (SIA_RS15415 and SIA_RS15420 and SIA_RS15425) or SIA_RS06410
   MetaNetX MNXR93922

62. D-glucose transport via PEP:Pyr PTS (GLCpts)
   D-glucose [extracellular space] + Phosphoenolpyruvate [cytosol] => D-Glucose 6-phosphate [cytosol] + Pyruvate [cytosol]
   Genes: (SIA_RS11840 and unknown genes or (SIA_RS05065 and SIA_RS05065)
   MetaNetX MNXR93928

63. L-glutamine transport via ABC system (GLNabc), EC 3.6.3.21
   ATP [cytosol] + L-glutamine [extracellular space] + H2O [cytosol] => ADP [cytosol] + L-glutamine [cytosol] + H+ [cytosol] + phosphate [cytosol]
   Genes: unknown gene and SIA_RS07930 and SIA_RS09600
   MetaNetX MNXR2704

64. 4-aminobutyrate/glutamate antiport (GLUABUTt7)
   4-Aminobutanoate [cytosol] + L-glutamate [extracellular space] <=> 4-Aminobutanoate [extracellular space] + L-glutamate [cytosol]
   Genes: SIA_RS04525 or SIA_RS08765
   MetaNetX MNXR31598

65. Glycyl-L-asparagine transport via ABC system (GLYASNabc)
   ATP [cytosol] + Glycyl-L-asparagine [extracellular space] + H2O [cytosol] => ADP [cytosol] + Glycyl-L-asparagine [cytosol] + H+ [cytosol] + phosphate [cytosol]
   Genes: (SIA_RS06360 or SIA_RS03760) or (SIA_RS06350 or SIA_RS03770) or (SIA_RS03755 or SIA_RS06355) or (SIA_RS06335 or SIA_RS03775)
   MetaNetX MNXR66738

66. Glycyl-L-aspartate transport via ABC system (GLYASPabc)
   ATP [cytosol] + Glycyl-L-aspartate [extracellular space] + H2O [cytosol] => ADP [cytosol] + Glycyl-L-aspartate [cytosol] + H+ [cytosol] + phosphate [cytosol]
   Genes: (SIA_RS06360 or SIA_RS03760) or (SIA_RS06350 or SIA_RS03770) or (SIA_RS06355 or SIA_RS03755) or (SIA_RS06335 or SIA_RS03775)
   MetaNetX MNXR66732

67. Glycine betaine transport via ABC system (GLYBabc)
   ATP [cytosol] + glycine betaine [extracellular space] + H2O [cytosol] => ADP [cytosol] + glycine betaine [cytosol] + H+ [cytosol] + phosphate [cytosol]
   Genes: (SIA_RS05815 and SIA_RS05815 and SIA_RS05810) or SIA_RS10190 or SIA_RS10195 or SIA_RS05810
   MetaNetX MNXR2744

68. Gly-Cys ABC transporter (GLYCYSabc)
   ATP [cytosol] + Gly-Cys [extracellular space] + H2O [cytosol] => ADP [cytosol] + Gly-Cys [cytosol] + H+ [cytosol] + phosphate [cytosol]
   Genes: (SIA_RS06360 or SIA_RS03760) or (SIA_RS03770 or SIA_RS06350) or (SIA_RS06355 or SIA_RS03755) or (SIA_RS06335 or SIA_RS03775)
   MetaNetX MNXR29608

69. Glycerol Transport via Channel (GLYCt)
   Glycerol [cytosol] <=> Glycerol [extracellular space]
   Genes: SIA_RS03865 or SIA_RS04920
   MetaNetX MNXR100343

70. Glycyl-L-glutamine transport via ABC system (GLYGLNabc)
   ATP [cytosol] + Glycyl-L-glutamine [extracellular space] + H2O [cytosol] => ADP [cytosol] + Glycyl-L-glutamine [cytosol] + H+ [cytosol] + phosphate [cytosol]
   Genes: (SIA_RS03760 or SIA_RS06360) or (SIA_RS03770 or SIA_RS06350) or (SIA_RS06355 or SIA_RS03755) or (SIA_RS06335 or SIA_RS03775)
   MetaNetX MNXR66739

71. Glycyl-L-glutamate transport via ABC system (GLYGLUabc)
   ATP [cytosol] + Glycyl-L-glutamate [extracellular space] + H2O [cytosol] => ADP [cytosol] + Glycyl-L-glutamate [cytosol] + H+ [cytosol] + phosphate [cytosol]
   Genes: (SIA_RS06360 or SIA_RS03760) or (SIA_RS06350 or SIA_RS03770) or (SIA_RS03755 or SIA_RS06355) or (SIA_RS03775 or SIA_RS06335)
   MetaNetX MNXR66729

72. Transport of Glycylleucine by the Apical Pept1 Amino Acid Transporters (GLYLEUPEPT1tc)
   Glycylleucine [extracellular space] + H+ [extracellular space] => Glycylleucine [cytosol] + H+ [cytosol]
   Genes: (SIA_RS06360 or SIA_RS03760) or (SIA_RS06350 or SIA_RS03770) or (SIA_RS06355 or SIA_RS03755) or (SIA_RS06335 or SIA_RS03775)
   MetaNetX MNXR100350

73. Glycyl-L-methionine transport via ABC system (GLYMETabc)
   ATP [cytosol] + Glycyl-L-methionine [extracellular space] + H2O [cytosol] => ADP [cytosol] + Glycyl-L-methionine [cytosol] + H+ [cytosol] + phosphate [cytosol]
   Genes: (SIA_RS03760 or SIA_RS06360) or (SIA_RS06350 or SIA_RS03770) or (SIA_RS06355 or SIA_RS03755) or (SIA_RS03775 or SIA_RS06335)
   MetaNetX MNXR66730

74. Glycyl-L-phenylalanine transport via ABC system (GLYPHEabc)
   ATP [cytosol] + Glycylphenylalanine [extracellular space] + H2O [cytosol] => ADP [cytosol] + Glycylphenylalanine [cytosol] + H+ [cytosol] + phosphate [cytosol]
   Genes: (SIA_RS03760 or SIA_RS06360) or (SIA_RS06350 or SIA_RS03770) or (SIA_RS03755 or SIA_RS06355) or (SIA_RS06335 or SIA_RS03775)
   MetaNetX MNXR29610

75. Glycyl-L-proline transport via ABC system (GLYPROabc)
   ATP [cytosol] + Glycylproline [extracellular space] + H2O [cytosol] => ADP [cytosol] + Glycylproline [cytosol] + H+ [cytosol] + phosphate [cytosol]
   Genes: (SIA_RS03760 or SIA_RS06360) or (SIA_RS06350 or SIA_RS03770) or (SIA_RS06355 or SIA_RS03755) or (SIA_RS06335 or SIA_RS03775)
   MetaNetX MNXR27780